The Consensus Genome-Scale Metabolic Model of Yeast (hongzhonglu/digital_cell_course): Nicotinate and nicotinamide metabolism
Organism: Saccharomyces cerevisiae S288C
12 reactions and 16 genes.

1. 5'-nucleotidase (CMP) (r_0076), EC 3.1.3.-
   CMP + H2O → cytidine + phosphate  (cytoplasm)
   Genes: PHM8 [YER037W] or SDT1 [YGL224C]
   Evidence: PMID 11934891, 23670538

2. 5'-nucleotidase (UMP) (r_0078), EC 3.1.3.-
   H2O + UMP → phosphate + uridine  (cytoplasm)
   Genes: PHM8 [YER037W] or SDT1 [YGL224C]
   Evidence: PMID 11934891, 23670538

3. NAD nucleosidase nuclear (r_0767), EC 3.5.1.-
   H2O + NAD → ADP-ribose + H+ + nicotinamide  (nucleus)
   Genes: SIR2 [YDL042C] or HST4 [YDR191W] or HST1 [YOL068C] or HST3 [YOR025W] or HST2 [YPL015C]
   Evidence: PMID 17482543

4. NAD synthase (r_0769), EC 6.3.5.1
   ATP + deamido-NAD(+) + H2O + L-glutamine ⇌ AMP + diphosphate + H+ + L-glutamate + NAD  (nucleus)
   Genes: QNS1 [YHR074W]
   Evidence: PMID 12771147

5. NADH kinase (r_0771), EC 2.7.1.23, 2.7.1.86
   ATP + NADH → ADP + H+ + NADPH  (cytoplasm)
   Genes: YEF1 [YEL041W] or UTR1 [YJR049C]
   Evidence: PMID 15978040

6. NAPRtase (r_0775), EC 6.3.4.21
   ATP + H+ + nicotinate + PRPP → ADP + diphosphate + nicotinic acid D-ribonucleotide + phosphate  (mitochondrion)
   Genes: NPT1 [YOR209C]

7. nicotinamidase (r_0781), EC 3.5.1.19
   H2O + nicotinamide → ammonium + nicotinate  (cytoplasm)
   Genes: PNC1 [YGL037C]

8. NAPRtase (r_0774), EC 6.3.4.21
   ATP + H+ + nicotinate + PRPP → ADP + diphosphate + nicotinic acid D-ribonucleotide + phosphate  (cytoplasm)
   Genes: NPT1 [YOR209C]

9. nicotinate-nucleotide adenylyltransferase (r_0785), EC 2.7.7.1, 2.7.7.18
   ATP + H+ + nicotinic acid D-ribonucleotide → deamido-NAD(+) + diphosphate  (cytoplasm)
   Genes: NMA2 [YGR010W] or NMA1 [YLR328W]
   Evidence: PMID 15078171

10. NAD synthase (r_0768), EC 6.3.5.1
   ATP + deamido-NAD(+) + H2O + L-glutamine → AMP + diphosphate + H+ + L-glutamate + NAD  (cytoplasm)
   Genes: QNS1 [YHR074W]
   Evidence: PMID 12771147

11. nicotinate-nucleotide diphosphorylase (carboxylating) (r_0786), EC 2.4.2.19
   2 H+ + PRPP + quinolinate → CO2 + diphosphate + nicotinic acid D-ribonucleotide  (cytoplasm)
   Genes: BNA6 [YFR047C]

12. ribosylnicotinamide kinase (r_0983), EC 2.7.1.173, 2.7.1.22
   ATP + nicotinamide riboside → ADP + H+ + NMN  (cytoplasm)
   Genes: NRK1 [YNL129W]
   Evidence: PMID 15137942

Genes: PHM8, SDT1, SIR2, HST4, HST1, HST3, HST2, QNS1, YEF1, UTR1, NPT1, PNC1, NMA2, NMA1, BNA6, NRK1